Purine metabolism in Saccharomyces cerevisiae S288C
Subsystem of Model Exported from COBRA Toolbox (hongzhonglu/yeast_GEM_multi_omics_analysis), a genome-scale metabolic model of Saccharomyces cerevisiae S288C. It holds 62 reactions and 43 genes.

1. adenosine monophosphate deaminase
   AMP + H+ + H2O → ammonium + IMP  (cytoplasm)
   Genes: AMD1

2. adenylosuccinate synthase
   GTP + IMP + L-aspartate → adenylo-succinate + GDP + 2 H+ + phosphate  (cytoplasm)
   Genes: ADE12

3. adenylosuccinate lyase
   adenylo-succinate ⇌ AMP + fumarate  (cytoplasm)
   Genes: ADE13

4. IMP dehydrogenase
   H2O + IMP + NAD → H+ + NADH + xanthosine-5-phosphate  (cytoplasm)
   Genes: IMD2 or IMD3 or IMD4

5. GMP synthase
   ATP + H2O + L-glutamine + xanthosine-5-phosphate → AMP + diphosphate + GMP + 2 H+ + L-glutamate  (cytoplasm)
   Genes: GUA1

6. guanylate kinase
   ATP + GMP → ADP + GDP  (cytoplasm)
   Genes: GUK1

7. 5'-nucleotidase (XMP)
   H2O + xanthosine-5-phosphate → phosphate + xanthosine  (cytoplasm)

8. inosine monophosphate cyclohydrolase
   phosphoribosyl-formamido-carboxamide ⇌ H2O + IMP  (cytoplasm)
   Genes: ADE16 or ADE17

9. adenylate kinase
   AMP + ATP → 2 ADP  (cytoplasm)
   Genes: FAP7 or ADK1

10. adenylate kinase
   AMP + ATP → 2 ADP  (cytoplasm)
   Genes: ADK2

11. adenylate kinase (GTP)
   AMP + GTP ⇌ ADP + GDP  (cytoplasm)
   Genes: ADK2

12. ATP adenylyltransferase
   ADP + ATP + H+ → P(1),P(4)-bis(5'-adenosyl) tetraphosphate + phosphate  (cytoplasm)
   Genes: APA2

13. Ap4A hydrolase
   H2O + P(1),P(4)-bis(5'-adenosyl) tetraphosphate ⇌ 2 ADP + 2 H+  (cytoplasm)
   Genes: HNT2

14. nucleoside diphosphate kinase
   ATP + GDP → ADP + GTP  (cytoplasm)
   Genes: YNK1

15. nucleoside triphosphatase
   GTP + H2O → GDP + H+ + phosphate  (cytoplasm)
   Genes: FUN12 or DNM1 or YND1

16. phosphoribosylpyrophosphate amidotransferase
   H2O + L-glutamine + PRPP → 5-phosphoribosylamine + diphosphate + L-glutamate  (cytoplasm)
   Genes: ADE4

17. phosphoribosylglycinamidine synthetase
   5-phosphoribosylamine + ATP + L-glycine → 5-phospho-ribosyl-glycineamide + ADP + H+ + phosphate  (cytoplasm)
   Genes: ADE57

18. glycinamide ribotide transformylase
   10-formyl-THF + 5-phospho-ribosyl-glycineamide → 5'-phosphoribosyl-N-formylglycineamide + H+ + THF  (cytoplasm)
   Genes: ADE8

19. 5'-phosphoribosylformyl glycinamidine synthetase
   5'-phosphoribosyl-N-formylglycineamide + ATP + H2O + L-glutamine → 5'-phosphoribosyl-N-formylglycineamidine + ADP + H+ + L-glutamate + phosphate  (cytoplasm)
   Genes: ADE6

20. phopshoribosylaminoimidazole synthetase
   5'-phosphoribosyl-N-formylglycineamidine + ATP → 5'-phosphoribosyl-5-aminoimidazole + ADP + H+ + phosphate  (cytoplasm)
   Genes: ADE57
   Note: MetaNetX ID curated (PR #220) | alternative MetaNetX ID MNXR108734 (PR #220) | model.S(601,678) curated (PR #222)

21. phosphoribosylaminoimidazole-carboxylase
   5'-phosphoribosyl-5-aminoimidazole + carbon dioxide → H+ + phosphoribosyl-carboxy-aminoimidazole  (cytoplasm)
   Genes: ADE2
   Note: alternative MetaNetX ID MNXR136160 (PR #220) | KEGG ID curated (PR #220) | alternative KEGG ID "R07404, R7405" (PR #220) | model.S(288,700) curated (PR #222) | model.S(324,700) curated (PR #222) | model.S(610,700) curated (PR #222) | model.S(1035,700) curated (PR #222)

22. phosphoribosyl amino imidazolesuccinocarbozamide synthetase
   ATP + L-aspartate + phosphoribosyl-carboxy-aminoimidazole → 5'-phosphoribosyl-4-(N-succinocarboxamide)-5-aminoimidazole + ADP + 2 H+ + phosphate  (cytoplasm)
   Genes: ADE1
   Note: model.S(601,697) curated (PR #222)

23. adenylosuccinate lyase (AICAR)
   5'-phosphoribosyl-4-(N-succinocarboxamide)-5-aminoimidazole → AICAR + fumarate  (cytoplasm)
   Genes: ADE13

24. phosphoribosylaminoimidazolecarboxamide formyltransferase
   10-formyl-THF + AICAR ⇌ phosphoribosyl-formamido-carboxamide + THF  (cytoplasm)
   Genes: ADE16 or ADE17

25. ribonucleoside-triphosphate reductase (ATP)
   ATP + H+ + TRX1 → dATP + H2O + TRX1 disulphide  (cytoplasm)
   Genes: TRX2
   Note: alternative MetaNetX ID MNXR137376 (PR #220) | model.S(601,741) curated (PR #222)

26. dATP deamination
   dATP + H+ + H2O → ammonium + dITP  (cytoplasm)

27. Inosine triphosphate pyrophosphatase (ITPase) (Inosine triphosphatase) (EC 3.6.1.9) (Hydroxylaminopurine sensitivity protein 1) (Non-canonical purine NTP pyrophosphatase) (Non-standard purine NTP pyrophosphatase) (Nucleoside-triphosphate diphosphatase) (Nucleoside-triphosphate pyrophosphatase) (NTPase)
   dATP + H2O → dAMP + diphosphate + H+  (cytoplasm)
   Genes: HAM1
   Note: added after new annotation (PR #142)

28. 5'-nucleotidase (dAMP)
   dAMP + H2O → 2'-deoxyadenosine + phosphate  (cytoplasm)
   Genes: YGK1 or YBR242W

29. deoxyadenylate kinase
   ATP + dAMP ⇌ ADP + dADP  (cytoplasm)
   Genes: FAP7

30. dADP deamination
   dADP + H+ + H2O → ammonium + dIDP  (cytoplasm)

31. Endopolyphosphatase (EC 3.6.1.10) (Deoxyadenosine triphosphate phosphohydrolase) (dATP phosphohydrolase) (EC 3.6.1.-) (Exopolyphosphatase) (EC 3.6.1.11) (Phosphate metabolism protein 5)
   dATP + H2O → dADP + H+ + phosphate  (cytoplasm)
   Genes: PPN1
   Note: added after new annotation (PR #142)

32. ribonucleoside-triphosphate reductase (GTP)
   GTP + H+ + TRX1 → dGTP + H2O + TRX1 disulphide  (cytoplasm)
   Genes: TRX2
   Note: alternative MetaNetX ID MNXR137377 (PR #220) | model.S(601,743) curated (PR #222)

33. nucleoside-triphosphatase (dGTP)
   dGTP + H2O → dGDP + H+ + phosphate  (cytoplasm)

34. deoxyguanylate kinase (dGMP:ATP)
   ATP + dGMP ⇌ ADP + dGDP  (cytoplasm)
   Genes: GUK1

35. nucleoside-diphosphatase (dGDP)
   dGDP + H2O → dGMP + H+ + phosphate  (cytoplasm)

36. 5'-nucleotidase (dGMP)
   dGMP + H2O → 2'-deoxyguanosine + phosphate  (cytoplasm)
   Genes: YGK1 or YBR242W

37. 2'-Deoxyguanosine 5'-triphosphate diphosphohydrolase
   dGTP + H2O → dGMP + diphosphate + H+  (cytoplasm)
   Genes: HAM1
   Note: added after new annotation (PR #142)

38. ribonucleotide reductase
   ADP + H+ + TRX1 → dADP + H2O + TRX1 disulphide  (cytoplasm)
   Genes: RNR1 or RNR4 or RNR3 or RNR2
   Note: alternative MetaNetX ID MNXR137337 (PR #220) | model.S(601,745) curated (PR #222)

39. ribonucleotide reductase
   ADP + H+ + TRX1 → dADP + H2O + TRX1 disulphide  (cytoplasm)
   Genes: RNR1 or RNR4 or RNR3 or RNR2
   Note: alternative MetaNetX ID MNXR137337 (PR #220) | model.S(607,746) curated (PR #222)

40. ribonucleotide reductase
   GDP + H+ + TRX1 → dGDP + H2O + TRX1 disulphide  (cytoplasm)
   Genes: RNR1 or RNR4 or RNR3 or RNR2
   Note: alternative MetaNetX ID MNXR137338 (PR #220) | model.S(601,749) curated (PR #222)

41. ribonucleotide reductase
   GDP + H+ + TRX1 → dGDP + H2O + TRX1 disulphide  (cytoplasm)
   Genes: RNR1 or RNR4 or RNR3 or RNR2
   Note: alternative MetaNetX ID MNXR137338 (PR #220) | model.S(607,750) curated (PR #222)

42. xanthine phosphoribosyltransferase
   9H-xanthine + PRPP → diphosphate + xanthosine-5-phosphate  (cytoplasm)
   Genes: XPT1

43. 5'-nucleotidase (AMP)
   AMP + H2O → adenosine + phosphate  (cytoplasm)

44. adenosine kinase
   adenosine + ATP → ADP + AMP + H+  (cytoplasm)
   Genes: ADO1

45. adenosine phosphorylase
   adenosine + phosphate ⇌ adenine + alpha-D-ribose 1-phosphate(2-)  (cytoplasm)
   Genes: PNP1
   Note: New rxns from databases curation (PR #304)

46. adenine phosphoribosyltransferase
   adenine + PRPP → AMP + diphosphate  (cytoplasm)
   Genes: APT2 or APT1

47. ATP deamination
   ATP + H+ + H2O → ammonium + ITP  (cytoplasm)

48. ADP deamination
   ADP + H+ + H2O → ammonium + IDP  (cytoplasm)

49. insosine kinase
   ATP + inosine → ADP + H+ + IMP  (cytoplasm)

50. ADP-ribose 1''-phosphate phosphatase (EC 3.1.3.84) (EC 3.2.2.-) ([Protein ADP-ribosylglutamate] hydrolase)
   H2O + ADP-D-ribose 1''-phosphate ⇌ phosphate + ADP-ribose  (cytoplasm)
   Genes: POA1 or PDL32
   Note: added after new annotation (PR #142)

51. nucleoside-triphosphate diphosphohydrolase
   H2O + ribonucleoside 5'-triphosphate → diphosphate + H+ + ribonucleoside 5'-phosphate  (cytoplasm)
   Genes: HAM1
   Note: added after new annotation (PR #142)

52. dTTP diphosphohydrolase
   dTTP + H2O → diphosphate + dTMP + H+  (cytoplasm)
   Genes: HAM1
   Note: added after new annotation (PR #142)

53. Inosine triphosphate pyrophosphatase (ITPase) (Inosine triphosphatase) (EC 3.6.1.9) (Hydroxylaminopurine sensitivity protein 1) (Non-canonical purine NTP pyrophosphatase) (Non-standard purine NTP pyrophosphatase) (Nucleoside-triphosphate diphosphatase) (Nucleoside-triphosphate pyrophosphatase) (NTPase)
   H2O + 2'-deoxyribonucleoside 5'-triphosphate ⇌ diphosphate + H+ + 2'-deoxyribonucleoside 5'-phosphate  (cytoplasm)
   Genes: HAM1
   Note: added after new annotation (PR #142)

54. Polyphosphate phosphohydrolase
   H2O + polyphosphate ⇌ H+ + 2 phosphate  (cytoplasm)
   Genes: PPX1 or PPN1
   Note: added after new annotation (PR #142)

55. Guanosine 3'-phosphate phosphohydrolase
   H2O + 3'-GMP → guanosine + phosphate  (cytoplasm)

56. guanosine kinase
   ATP + guanosine → ADP + GMP + H+  (cytoplasm)

57. adenosine 3'-phosphate phosphohydrolase
   H2O + 3'-AMP → adenosine + phosphate  (cytoplasm)

58. Triphosphate phosphohydrolase
   H2O + triphosphate → diphosphate + phosphate  (cytoplasm)
   Genes: PPX1 or PPN1

59. cyclic phosphodiesterase
   H2O + 2',3'-cyclic GMP → H+ + guanosine 2'-monophosphate  (cytoplasm)
   Genes: CPD1

60. alkaline phosphatase
   H2O + guanosine 2'-monophosphate → guanosine + phosphate  (cytoplasm)

61. alkaline phosphatase
   adenosine 2'-phosphate + H2O → adenosine + phosphate  (cytoplasm)

62. bis(5'-adenosyl)-triphosphatase
   H2O + P(1),P(3)-bis(5'-adenosyl) triphosphate → ADP + AMP + 2 H+  (cytoplasm)
   Genes: HNT2
   Note: New rxns from databases curation (PR #304)